One subsystem of EMBL GEMs Streptomyces paucisporeus CGMCC 4 2025, a genome-scale metabolic model of Streptomyces paucisporeus CGMCC 4 2025: 4 reactions and 4 genes.
The model file names no subsystems; reactions are grouped by the subsystem or pathway that their identifiers have in BiGG, VMH, KEGG or MetaCyc, so a group may be only a fragment of its pathway.

- CTP + H+ + H2O -> Ammonium + UTP in the cytosol. DCTP deaminase (EC 3.5.4.13), encoded by WP_073501004.1.
- Cytidine + ITP -> CMP + H+ + IDP in the cytosol. ITP:cytidine 5'-phosphotransferase (EC 2.7.1.48), encoded by WP_073494244.1 or WP_079189683.1.
- DUMP + H+ + 5,10-Methylenetetrahydrofolate + Nicotinamide adenine dinucleotide phosphate - reduced -> DTMP + Nicotinamide adenine dinucleotide phosphate + 5,6,7,8-Tetrahydrofolate in the cytosol. Thymidylate synthase (FAD dependent) (EC 2.1.1.148), encoded by WP_079189897.1.
- ITP + Uridine -> H+ + IDP + UMP in the cytosol. Uridine kinase (ITP:Uridine) (EC 2.7.1.48), encoded by WP_073494244.1 or WP_079189683.1.

Genes: WP_073501004.1, WP_073494244.1, WP_079189683.1, WP_079189897.1

Subsystem: Pyrimidine metabolism